Pathway: Glycolysis / Gluconeogenesis - Methylacidimicrobium sp. B4
KEGG pathway mehb00010
Organism: Methylacidimicrobium sp. B4
Projected from a reference pathway through KEGG orthologs, so not all of it need apply to this organism.
Only part of this genome's gene assignments is listed here.
Class: Metabolism > Carbohydrate metabolism

## Reactions
  3-Phospho-D-glycerate <=> 2-Phospho-D-glycerate. 2-Phospho-D-glycerate <=> 3-Phospho-D-glycerate (R01518, EC 5.4.2.11). Catalysed by 2,3-bisphosphoglycerate-dependent phosphoglycerate mutase: gpmA (MacB4_00285).
  Phosphoenolpyruvate => Pyruvate. ATP + Pyruvate <=> ADP + Phosphoenolpyruvate (R00200, EC 2.7.1.40). Catalysed by pyruvate kinase: pyk (MacB4_07760).
  Acetate => Acetyl-CoA. ATP + Acetate + CoA <=> AMP + Diphosphate + Acetyl-CoA (R00235, EC 6.2.1.1). Catalysed by acetyl-CoA synthetase: acs (MacB4_05265).
